One subsystem of Path2Models BMID000000141586, a genome-scale metabolic model of Acetobacter pasteurianus IFO 3283-07: 6 reactions and 7 genes.
The model assigns no subsystems; reactions are grouped by the KEGG pathway of their KEGG reaction, so a group may be only a fragment of its pathway. Arrows are two-way because the pipeline did not curate directions.

1. R07765, EC 1.3.1.93
   H(+) + NADH(2-) + (2E)-Octadecenoyl-[acp] <-> Octadecanoyl-[acyl-carrier protein] + NAD(+)  (intracellular)
   Genes: APA07_11520 or APA07_11280

2. R07764, EC 4.2.1.134
   H2O + (2E)-Octadecenoyl-[acp] <-> 3-Hydroxyoctadecanoyl-[acp]  (intracellular)
   Genes: APA07_06590

3. R07763, EC 1.1.1.100
   H(+) + 3-Oxostearoyl-[acp] + NADPH <-> 3-Hydroxyoctadecanoyl-[acp] + NADP(+)  (intracellular)
   Genes: APA07_11750 or APA07_22030

4. R07759, EC 1.1.1.-, 1.1.1.211, 1.1.1.330
   H(+) + 3-oxooctadecanoyl-CoA(4-) + NADPH <-> 3-hydroxyoctadecanoyl-CoA(4-) + NADP(+)  (intracellular)
   Genes: APA07_11750 or APA07_22030

5. R07762, EC 2.3.1.179, 2.3.1.199, 2.3.1.41
   CO(2) + 3-Oxostearoyl-[acp] + holo-[acyl-carrier protein] <-> carboxyacetyl-[acyl-carrier protein] + palmitoyl-[acyl-carrier protein]  (intracellular)
   Genes: APA07_11730

6. Palmitoyl-CoA hydrolase, EC 3.1.2.2, 3.1.2.22
   H2O + palmitoyl-CoA <-> H(+) + palmitate + CoA  (intracellular)
   Genes: APA07_05590

Genes: APA07_11520, APA07_11280, APA07_06590, APA07_11730, APA07_11750, APA07_22030, APA07_05590

Subsystem: Biosynthesis of unsaturated fatty acids